One subsystem of Generated by homology with MetaCyc database (JunGeng/Microbiota-D3), a genome-scale metabolic model of Dorea formicigenerans ATCC 27755: 5 reactions and 7 genes.

1. [LysW]-L-glutamate 5-phosphate reductase, EC 1.2.1.38
   C-terminal-gamma-(5-phospho-L-glutamyl )-L-glutamate group + NADPH + H+ => C-terminal-gamma-(L-glutamyl 5-semialdehyde)-L-glutamyl group + NADP+ + phosphate  (system)
   Genes: argC
   Rhea 52670

2. carbamoyl phosphate synthase;carbamoyl-phosphate synthetase;carbamoyl phosphate synthetase;glutamine-dependent carbamoyl-phosphate synthase;carbamoyl-phosphate synthase (glutamine-hydrolysing), EC 6.3.5.5
   2 ATP + L-glutamine + hydrogencarbonate + H2O => 2 ADP + carbamoyl phosphate + L-glutamate + 2 H+ + phosphate  (system)
   Genes: carB or pyrB or NQ560_RS09240
   Rhea 18634; KEGG R00575

3. L-ornithine carbamoyltransferase;ornithine carbamoyltransferase, catabolic, EC 2.1.3.3
   carbamoyl phosphate + L-ornithine <=> L-citrulline + H+ + phosphate  (system)
   Genes: argF
   Rhea 19516; KEGG R01398

4. arginosuccinate synthetase;argininosuccinate synthase, EC 6.3.4.5
   ATP + L-aspartate + L-citrulline => AMP + L-arginino-succinate + diphosphate + H+  (system)
   Genes: NQ560_RS04340
   Rhea 10932; KEGG R01954

5. argininosuccinate lyase;argininosuccinase, EC 4.3.2.1
   L-arginino-succinate <=> L-arginine + fumarate  (system)
   Genes: argH
   Rhea 24023; KEGG R01086

Subsystem: L-arginine biosynthesis IV (archaebacteria)